Pentose and glucuronate interconversions in Corynebacterium atypicum
Subsystem of KBase model GCF_000732945.1, a genome-scale metabolic model of Corynebacterium atypicum. It holds 5 reactions and 4 genes.
The model file names no subsystems; reactions are grouped by the subsystem or pathway that their identifiers have in BiGG, VMH, KEGG or MetaCyc, so a group may be only a fragment of its pathway.

reaction | equation | compartment | EC | gene rule | PMID
rxn00213_c0: UTP:alpha-D-glucose-1-phosphate uridylyltransferase | UTP + Glucose-1-phosphate <-> PPi + UDP-glucose | cytosol | 2.7.7.9 | CATYP_RS03280 | -
rxn01457_c0: D-Galacturonate aldose-ketose-isomerase | D-Galacturonate <-> D-Tagaturonate | cytosol | 5.3.1.12 | CATYP_RS08225 | -
rxn01775_c0: D-Mannonate:NAD+ 5-oxidoreductase | NAD + D-Mannonate <-> NADH + H+ + D-Fructuronate | cytosol | 1.1.1.57 | CATYP_RS08230 | -
rxn01080_c0: D-glucuronate aldose-ketose-isomerase | Glucuronate <-> D-Fructuronate | cytosol | 5.3.1.12 | CATYP_RS08225 | -
rxn01291_c0: L-Arabitol:NADP+ 1-oxidoreductase | NADP + L-Lyxitol <-> NADPH + H+ + L-Arabinose | cytosol | 1.1.1.21 | CATYP_RS08065 | -